Exchange/demand reaction in Escherichia coli KTE138
Subsystem of AGORA2 Escherichia coli KTE138, a genome-scale metabolic model of Escherichia coli KTE138, version 2.01. It holds 583 reactions and 110 genes.

- ATP + Water -> ADP + proton + hydrogenphosphate in the cytosol. Demand for ATP, Cytosolic, no gene assigned. MetaNetX MNXR892.
- -> DNA replication in the cytosol. DNA replication, encoded by WK1_RS02810 and (WK1_RS03355 or WP_000059111.1) and WK1_RS16400 and unknown gene and (WK1_RS10650 or WP_001281242.1) and unknown genes and WK1_RS19500 and WK1_RS06665 and WK1_RS15245 and unknown gene and (WP_000918827.1 or WK1_RS06495) and WK1_RS06700 and WK1_RS03360 and WK1_RS01605 and WK1_RS02225 and unknown gene and WK1_RS18625 and unknown gene and (WP_000072067.1 or WK1_RS03370) and WK1_RS09850 and WK1_RS20790.
- -> Protein biosynthesis in the cytosol. Protein biosynthesis, encoded by WK1_RS05340 and WK1_RS05900 and WK1_RS09915 and WK1_RS05320 and WK1_RS05345 and WK1_RS05350 and WK1_RS05895 and WK1_RS03690 and WK1_RS05300 and WK1_RS05315 and (WK1_RS20330 or WK1_RS05395) and WK1_RS13085 and WK1_RS05290 and WK1_RS05700 and WK1_RS06500 and WK1_RS01980 and WK1_RS08845 and WK1_RS05380 and WK1_RS05385 and WK1_RS05355 and WK1_RS05325 and WK1_RS21555 and WK1_RS13095 and WK1_RS05040 and WK1_RS05360 and WK1_RS17395 and WK1_RS12230 and WK1_RS03685 and WK1_RS05335 and WK1_RS00905 and WK1_RS06000 and WK1_RS20770 and WK1_RS05285 and WK1_RS16450 and WK1_RS05420 and WK1_RS13480 and WK1_RS05695 and unknown gene and WK1_RS01975 and WK1_RS08860 and WK1_RS00900 and WK1_RS09295 and WK1_RS01985 and WK1_RS11195 and (WP_000004479.1 or WK1_RS05455) and WK1_RS00650 and WK1_RS03350 and WK1_RS17210 and WK1_RS19230 and (WK1_RS20325 or WK1_RS02220) and WK1_RS13090 and WK1_RS18615 and WK1_RS12280 and WK1_RS05250 and unknown gene and WK1_RS08545 and WK1_RS04070 and WK1_RS21565 and unknown gene and WK1_RS00915 and WK1_RS04075 and WK1_RS05365 and WK1_RS13075 and WK1_RS05305 and WK1_RS05295 and WK1_RS05255 and WK1_RS05375 and WK1_RS05400 and WK1_RS20865 and WK1_RS05370 and unknown gene and WK1_RS05410 and WK1_RS05310 and WK1_RS13080 and WK1_RS05405 and (WK1_RS01275 or WK1_RS07410) and WK1_RS05330.
- -> RNA transcription in the cytosol. RNA transcription, encoded by (WP_001031057.1 or WK1_RS05980) and (WP_000239730.1 or WK1_RS03345) and WK1_RS08855 and WK1_RS10220 and WK1_RS05415 and WK1_RS06545 and WK1_RS01970 and (WK1_RS06490 or WP_000437371.1) and WK1_RS09030 and unknown genes and WK1_RS01965.
Boundary reactions, cytosol, leaves the system: 4-Hydroxy-benzyl alcohol; 5-deoxyribose; 5-Methylthio-D-ribose; S-Adenosyl-4-methylthio-2-oxobutanoate; glycolaldehyde; Hydroquinone; Sodium; Biotin; 5-Deoxyadenosine; glycine betaine; KDO(2)-lipid IV(A) with laurate; [ThiS protein].
Boundary reactions, cytosol, both ways: 4,5-dihydroxy-2,3-pentanedione; Produced biomass; 5,6-Dimethylbenzimidazole; Sulfur; Thiocarboxy-[ThiS protein].
Boundary reactions, extracellular space, both ways: 1,5-Diaminopentane; 1-hydroxy S-ibuprofen; 1-hydroxy S-ibuprofen-glucuronide; 1-OH-midazolam-glucuronide; 1-OH-midazolam; 2-Dehydro-3-deoxy-D-gluconate; 2-Demethylmenaquinone 8; 2-hydroxy-atorvastatin-acid / ortho-hydroxy-atorvastatin acid; 2-hydroxy-atorvastatin-acyl-glucuronide; 2-hydroxy-atorvastatin-lactone / ortho-hydroxy-atorvastatin lactone; 2-hydroxy-atorvastatin-lactone-glucuronide; 2-hydroxy-S-ibuprofen; 2-hydroxy S-ibuprofen-glucuronide; 2-Oxobutanoate; 2-Hydroxycarbamazepine; 2-Hydroxy Carbamazepine Glucuronide; 2-Hydroxymetronidazole; 2-Hydroxymetronidazole Glucuronide; (3,4-dihydroxyphenyl)acetate; L-dopa; 3-hydroxy S-ibuprofen; 3-hydroxy S-ibuprofen-glucuronide; 3-Hydroxyphenylacetate; 3-methoxy-acetaminophen; 3-Hydroxycarbamazepine; 3-Hydroxy Carbamazepine Glucuronide; 3-Hydroxydesloratadine; 3-Hydroxydesloratadine Glucuronide; 3-Hydroxy N-Desethylamiodarone (3-Hydroxy_MDEA) (M8); 3-Hydroxy N-Desethylamiodarone Glucuronide (3-Hydroxy_MDEA_Glc) (M15); 3-Hydroxymorphinan; 3-Hydroxymorphinan O-Glucuronide; 4-Aminobutanoate; 4-Aminobenzoate; 4-Dehydroxytempol; 4-Dehydroxytempol 1-O-Glucuronide; 4-OH-midazolam-glucuronide; (4-hydroxyphenyl)acetaldehyde; 4-Hydroxydiclofenac; 4-Hydroxydiclofenac Glucuronide; 4-Hydroxybenzyl Ketoprofen; 4-Hydroxybenzyl Ketoprofen Glucuronide; 4-Hydroxy Levamisole (M1); 4-Hydroxy Levamisole Glucuronide; 4-Hydroxymethamphetamine; 4-Hydroxymethamphetamine Glucuronide; 4-Hydroxypropanolol; 4-Hydroxypropranolol Glucuronide; 4-Hydroxytriazolam; 4-Hydroxy Triazolam Glucuronide; 4-Hydroxyvoriconazole; 4-Hydroxyvoriconazole Glucuronide; 4-OH-midazolam; 5-Aminosalicylic Acid (Mesalamine); 5-Fluorouracil; 5-Methyltetrahydrofolate; 5-Hydroxy-Sulfapyridine; 5-Hydroxy-Sulfapyridine-O-Glucuronide; 5-hydroxy-fluvastatin; 5-hydroxy-fluvastatin-glucuronide; 6-beta-OH-gliclazide; 6-beta-OH-gliclazide-glucuronide; 6-hydroxy-fluvastatin; 6-hydroxy-fluvastatin-glucuronide; 7-Aminoclonazepam; 7-beta-OH-gliclazide; 7-beta-OH-gliclazide-glucuronide; 7-Dehydrochenodeoxycholate; 3alpha,12alpha-Dihydroxy-7-oxo-5beta-cholanate; 7-hydroxy-Efavirenz; 7-hydroxy-Efavirenz Glucuronide; 8,14-Dihydroxyefavirenz; 8,14-Dihydroxyefavirenz Glucuronide; 8-hydroxy-Efavirenz; 8-hydroxy-Efavirenz Glucuronide; chenodeoxycholate; L-cysteate(1-); N-Hydroxylated Phenacetin; N-Hydroxylated Phenacetin Glucuronide; R-6-Hydroxywarfarin; R-6-Hydroxywarfarin Glucuronate; R-7-Hydroxywarfarin; R-7-Hydroxy Warfarin Glucuronate; R-8-Hydroxywarfarin; R-8-Hydroxywarfarin Glucuronate; S-4-Hydroxywarfarin; S-4-Hydroxywarfarin Glucuronate; S-6-Hydroxywarfarin; S-6-Hydroxywarfarin Glucuronate; Acetate; N-Acetyl-5-Aminosalicylic Acid; Acetyl 4-Aminobenzoylglycine; Acetyl 4-Aminobenzoylglycine Glucuronide; Acetaldehyde; N-acetyl-D-glucosamine; N-Acetylisoniazid; acetaminophen/ paracetamol; Acetaminophen Glucuronide; Acetaminophen glucuronide; Adenosine; Adenosylcobalamin; 2-Oxoglutarate; D-alanine; L-alanine; L-alanyl-L-aspartate; L-alanyl-L-glutamine; L-alanyl-L-glutamate; L-alanylglycine; L-alanyl-L-histidine; L-alanyl-L-leucine; L-alanyl-L-threonine; Allantoin; 4-Hydroxyalprazolam; 4-Hydroxyalprazolam Glucuronide; Alpha-Hydroxyalprazolam; Alpha-Hydroxyalprazolam Glucuronide; Desmethylalfentanil (AM14); Desmethylalfentanil Glucuronide (AM14 Glucuronide); AM1c (cyclosporine); AM1c-glucuronide (cyclosporine); N-(4-Hydroxyphenyl)Propanamide (AM5); N-(4-Hydroxyphenyl)Propanamide Glucuronide (AM5 Glucuronide); Desmethylnoralfentanil (AM6); Desmethylnoralfentanil Glucuronide (AM6 Glucuronide); Amiodarone; Carboxylamiodarone (M12); Carboxylamiodarone Glucuronide (M19); Amiodarone Glucuronide (M16); 4-Aminobenzoylglycine; 4-Aminobenzoylglycine Glucuronide; Oxidation Product Of M3 M6; Amantadine M6 Glucuronide; 7-Amino Nitrozepam; L-arabinose; Arbutin; L-arginine; L-asparagine; arsenite; arsenate; L-aspartate; atorvastatin-acid; atorvastatin-acyl-glucuronide / G2; atorvastatin-ether-glucuronide -G1; atorvastatin-lactone; atorvastatin-lactone-ether-glucuronide / G3; (Bis-(P-Hydroxyphenyl)-Pyridyl-2-Methane; Bis-(P-Hydroxy-Phenyl)-Pyridyl-2-Methane Glucuronide; BILR 355; BILR M10; BILR M12.
Boundary reactions, extracellular space, both ways: BILR M14; BILR M15; BILR M16; BILR M7; Bosentan; Bosentan Glucuronide; Biotin; butanesulfonate; benzoate; Benzoic Acid Glucuronide; Benzamide; calcium(2+); S-carboxy ibuprofen; S-carboxy ibuprofen glucuronide; Cob(I)alamin; Cob(II)alamin; Carbamazepine; Carbamazepine Glucuronide; Cadmium; CD6168; CD6168 Glucuronide; cellobiose; L-cysteinylglycine; Chloramphenicol; Chloramphenicol 3-Glucuronide; Choline; Cholate; Citrate; Chloride; Celecoxib; Carboxycelecoxib; Carboxycelecoxib Glucuronide; Celecoxib Glucuronide; Clopidogrel Carboxylic Acid; Clopidogrel Acyl-Beta-D-Glucuronide; Carbon dioxide; Co2+; L-Carnitine; cerivastatin-M1; cerivastatin-M23; cytosine; crotonobetaine; Cu2+; cerivastatin-M1-glucuronide; cerivastatin-M23-glucuronide; Cyanate; Cytidine; Clonazepam; Deaminated Amiodarone (M5); Deaminated Amiodarone Glucuronide (M14); 2-deoxyadenosine; Diclofenac; Diclofenac Acyl Glucuronide; deoxycholic acid; Deoxycytidine; Di-N-Desethylamiodarone (DDEA); Di-N-Desethylamiodarone Glucuronide Conjugate (DDEA_Glc); Desmethylastemizole; Desmethylastemozole Glucuronide; Gemcitabine; 2,2-Difluorodeoxyuridine; glycochenodeoxycholate; Deoxyguanosine; 5,6-Dihydro-5-fluorouracil; 2,3-dihydroxicinnamic acid; 3-(2,3-Dihydroxyphenyl)propanoate; Digoxin; Digoxin 16-Glucuronide; Deoxyinosine; Deleobuvir; Deleobuvir Glucuronide; Dimethylamine; Dimethyl sulfide; Dimethyl sulfoxide; 5-O-Desmethyl Donepezil; 6-O-Desmethyldonepezil; Donepezil Metabolite M11; Donepezil Metabolite M12; Donepezil Metabolite M13; Donepezil Metabolite M14; Donepezil Metabolite M9; Etravarine Dihydroxylated (M4, M5, M6); Etravarine Dihydroxylated Glucuronide; Dihydroxyvoriconazole; Dihydroxyvoriconazole Glucuronide; Dopamine; 2-deoxy-D-ribose; Deoxyuridine; Dextrorphan; Dextrorphan O-Glucuronide; Efavirenz; Efavirenz Glucuronide; Eltrombopag; Eltrombopag Glucuronide (M2); Eltrombopag M3 (Glucuronide Conjugate); Eltrombopag M4 (Glucuronide Conjugate); Estradiol c; 17beta-estradiol 3-glucosiduronic acid; Estriol c; 16-Glucuronide-estriol; Estrone cytosol; estrone 3-glucosiduronic acid; Ethanolamine; ethanesulfonate; Ethanol; Ezetimibe; Ezetimibe Glucuronide; formaldehyde; 5-Fluorocytosine; Fe2+; Fe3+; Ferrichrome; Folate; Formate; D-Fructose; D-Fructuronate; L-Fucose 1-phosphate; Fumarate; fluvastatin; fluvstatin-glucuronide; des-isopropyl-dihydro-fluvastatin-tetranor; des-isopropyl-dihydro-fluvastatin-tetranor-glucuronide; D-Glucose 6-phosphate; D-Galactose; D-Galactarate; D-Galactonate; galactitol; D-Galacturonate; D-Glucosamine; gamma-butyrobetaine; glycocholate; glucuronide-conjugate of 3-methoxy-acetaminophen; D-glucose; D-gluconate; D-glucarate(2-); D-glucuronate; L-glutamine; Galantamine; Galantamine Glucuronide; L-glutamate; Glycine; Glycyl-L-asparagine; Glycyl-L-aspartate; glycine betaine; Glycerol; Glycerol 3-phosphate; glycolate; Gly-Cys; Glycyl-L-glutamine; Glycyl-L-glutamate.
Boundary reactions, extracellular space, both ways: Glycylleucine; Glycyl-L-methionine; Glycylphenylalanine; Glycylproline; Glycyl-L-tyrosine; Gemfibrozil; Gemfibrozil 1-O-Beta-Glucuronide; Gemfibrozil M1 (4-Ring Hydroxylated Metabolite); Gemfibrozil M2 (Benzyl Alcohol Metabolite); Gemfibrozil M3 (Benzoic Acid Metabolite); M3 Glucuronide; M2 Glucuronide; M1 Glucuronide; Guanosine; glucuronide-thiomethyl-acetaminophen conjugate; proton; Hydrogen; Water; Hexadecanoate (n-C16:0); hexanesulfonate; Hg2+; L-histidine; Hesperetin; Hesperetin 3,7-Diglucuronide; Hesperetin 3-O-Glucuronide (Aglycone Of Hesperidin); Hesperetin 3-O-Sulfate; Hesperetin 3-O-Glucuronide 7-Sulfate; Hesperetin 7-O-Glucuronide (Aglycone Of Hesperidin); Hesperetin 7-O-Sulfate; Hesperetin 7-O-Glucuronide 3-Sulfate; Hypoxanthine; ibuprofen-S; ibuprofen acyl glucuronide; L-Idonate; L-isoleucine; Indomethacin; Indomethacin Glucuronide; indole-3-acetate; Indole; Inosine; Indinavir; Indanyl Glucuronide M1; Isethionic acid; Isoniazid; Isosorbide 5-Mononitrate; Isosorbide 5-Mononitrate 2-Beta-D-Glucuronide; potassium; Ketoprofen (2-(3-Benzoylphenyl)Propionic Acid); Ketoprofen Glucuronide; D-lactate; L-lactate; Lactulose; Lactose; L-leucine; Losartan-E3174/ losartan-M6; Losartan; Losartan-N1-glucuronide; Losartan-M4 (glucuronide derivative); Losartan-N2-glucuronide / Losartan-M7; L-lysine; L-malate; Maltose; Maltohexaose; maltotriose; D-Mannose; D-Mannose 6-phosphate; mannotriose (beta-1,4); Midazolam; Midazolam Glucuronide; Midazolam-Glucuronide; Melibiose; methanol; D-Methionine; L-methionine; L-methionyl-L-alanine; L-methionine-R-sulfoxide; L-Methionine Sulfoxide; magnesium; Misonidazole; Misonidazole Glucuronide; Mn2+; D-Mannitol; 3-(n-Morpholino)Propanesulfonic Acid; Menaquinone 7; Menaquinone 8; Morphine; Morphine 3-Glucuronide; Morphine 6-Glucuronide; methanesulfonate; Metronidazole; Metronidazole Beta-D-Glucuronide; Sodium; Nicotinate; Nicotinamide; Nitrosochloramphenicol; Ammonium; NMN; Nitrite; Nitrate; Nisoldipine (M5); Nisoldipine (M5) Glucuronide; Norverapamil; Norverapamil Glucuronide; Nitrazepam, Benzalin, Neozepam; O2; octadecanoate (n-C18:0); O-Desmethylepigalantamine; O-Desmethylepigalantamine Glucuronide; O-Desmethylgalantamine; O-Desmethylgalantamine Glucuronide; Etravarine Monohydroxylated (M1, M2, M3); Etravarine Monohydroxylated Glucuronide (M7); P-Hydroxyphenobarbital; Phenobarbital O-Glucuronide; Ornithine; oxalate(2-); phenylacetate; Lead; p-Cresol; L-phenylalanine; Protoheme; p-hydroxyphenylpropionic acid; 3-(3-Hydroxyphenyl)Propionate Glucuronide; Phenacetin Glucuronide; hydrogenphosphate; Pimelate; (R)-Pantothenate; Propionate; Diphosphate; Phenylpropanoate; L-proline; Probenecid; Probenecid Acyl Beta-D-Glucuronide; Prontosil; Prontosil Glucuronide; Propranolol; Propranolol Glucuronide; Paroxetine Mi; Paroxetine Mii; Paroxetine Mii Glucuronide; Paroxetine Mi Glucuronide; Putrescine; pitavastatin; pitavastatin-glucuronide; pravastatin; pravastatin glucuronide; Pyridoxamine; Pyridoxal; Pyridoxine; R406.
Boundary reactions, extracellular space, both ways: Lactam N-Glucuronide Of R406; R529; Glucuronide R529; R788 (Fostamatinib); Regorafenib; regorafenib-N-ß-glucuronide; Repaglinide; Repaglinide Acyl-Beta-D-Glucuronide; D-ribose; Riboflavin; L-Rhamnose; SKF 104557 (N-Despropyl Ropinirole); SKF 104557 Carbamyl Glucuronide; SKF 96990; SKF 96990 Glucuronide; Hydroxy Ropinirole; SKF 89124 Glucuronide; rosuvastatin; rosuvastatin-glucuronide; Salicin; Sb-611855 (Intermediate Of M3); Sb_Y (Intermediate Of M4); D-glucitol; SCH 488128; SCH 57871; SCH 57871 Glucuronide; selenate; selenite; D-serine; L-serine; Nw 1689 (N-Dealkylated Safinamide); Nw 1689 Acyl Glucuronide; Sulfathiazole; Sulfathiazole Glucuronide; Siroheme; simvastatin-acyl-glucuronide; 2-Sulfamoylacetylphenol; 2-Sulfamoylacetylphenol Glucuronide; simvastatin dihydroxy acid form; SN-38; SN38 glucuronide; sulfate; Spermidine; Sulfinpyrazone; Sulfinpyrazone Glucuronide; Sulfinpyrazone Sulfone; Sulfinpyrazone Sulfone Glucuronide; Sitagliptin; Sitagliptin M3 (Ether Glucuronide Conjugate Of A Hydroxylated Derivative); Sitagliptin M4 (N-Carbomyl Glucuronide Conjugate); Stachyose; Succinate; Sucrose; sulfoacetate; D-Tagaturonate; N-(2-Methyl-3-Chlorophenyl)-Anthranilic Acid; Taurine; taurocholate; taurochenodeoxycholate; Taurodeoxycholic acid; Troglitazone; Troglitazone Glucuronide; 5,6,7,8-Tetrahydrofolate; Thiamin; L-threonine; thiomethyl-sulphoxide-conjugate-acetaminophen; Thymidine; Tolfenamic Acid; Tolfenamic Acid 1A; Tolfenamic Acid 1B; Tolfenamic Acid 1X; Tolfenamic Acid 2; Tolfenamic Acid 2A; Tolfenamic Acid 3; Tolfenamic Acid 4; N-(2-Hydroxymethyl-3-Chlorophenyl)-Anthranilic Acid; N-(2-Hydroxymethyl-3-Chloro-4-Hydroxyphenyl)-Anthranilic Acid; N-(2-Formyl-3-Chlorophenyl) Anthranilic Acid; N-(2-Methyl-3- Chloro-4-Hydroxyphenyl)-Anthranilic Acid; Tolfenamic Acid M4A; N-(2-Methyl-3-Chloro-5-Hydroxyphenyl)-Anthranilic Acid; Tolfenamic Acid M5A; Tolfenamic Acid M5B; N-(2-Carboxy-3-Chlorophenyl)-Anthranilic Acid; N-(2-Methyl-3-Chloro-4-Metoxyphenyl)-Anthranilic Acid; Telmisartan; Telmisartan Glucuronide; trimethylamine; thiomethyl-conjugate-acetaminophen; Trimethylamine N-oxide; Tolcapone; Tolcapone N-Acetyl Amino Metabolite; Tolcapone N-Acetyl Amino Glucuronide; Tolcapone Amine Derivative; Tolcapone Amine Glucuronide; Tolcapone 3-Beta-D-Glucuronide; Tempol 1-O-Glucuronide And 4-O-Glucoside; Tempol 4-O-Glucoside; Tempol 4-O-Glucuronide; Tempol Hydroxylamine; Trehalose; L-tryptophan; thiomethyl-sulphoxide-acetaminophen-glucuronide; thiosulfate(2-); tetradecanoate (n-C14:0); L-tyrosine; uracil; Uridine; L-valine; Xanthine; aldehydo-D-xylose; Zinc.

Genes: WK1_RS02810, WK1_RS03355, WP_000059111.1, WK1_RS16400, WK1_RS10650, WP_001281242.1, WK1_RS19500, WK1_RS06665, WK1_RS15245, WP_000918827.1, WK1_RS06495, WK1_RS06700, WK1_RS03360, WK1_RS01605, WK1_RS02225, WK1_RS18625, WP_000072067.1, WK1_RS03370, WK1_RS09850, WK1_RS20790, WK1_RS05340, WK1_RS05900, WK1_RS09915, WK1_RS05320, WK1_RS05345, WK1_RS05350, WK1_RS05895, WK1_RS03690, WK1_RS05300, WK1_RS05315, WK1_RS20330, WK1_RS05395, WK1_RS13085, WK1_RS05290, WK1_RS05700, WK1_RS06500, WK1_RS01980, WK1_RS08845, WK1_RS05380, WK1_RS05385, WK1_RS05355, WK1_RS05325, WK1_RS21555, WK1_RS13095, WK1_RS05040, WK1_RS05360, WK1_RS17395, WK1_RS12230, WK1_RS03685, WK1_RS05335, WK1_RS00905, WK1_RS06000, WK1_RS20770, WK1_RS05285, WK1_RS16450, WK1_RS05420, WK1_RS13480, WK1_RS05695, WK1_RS01975, WK1_RS08860, WK1_RS00900, WK1_RS09295, WK1_RS01985, WK1_RS11195, WP_000004479.1, WK1_RS05455, WK1_RS00650, WK1_RS03350, WK1_RS17210, WK1_RS19230, WK1_RS20325, WK1_RS02220, WK1_RS13090, WK1_RS18615, WK1_RS12280, WK1_RS05250, WK1_RS08545, WK1_RS04070, WK1_RS21565, WK1_RS00915, WK1_RS04075, WK1_RS05365, WK1_RS13075, WK1_RS05305, WK1_RS05295, WK1_RS05255, WK1_RS05375, WK1_RS05400, WK1_RS20865, WK1_RS05370, WK1_RS05410, WK1_RS05310, WK1_RS13080, WK1_RS05405, WK1_RS01275, WK1_RS07410, WK1_RS05330, WP_001031057.1, WK1_RS05980, WP_000239730.1, WK1_RS03345, WK1_RS08855, WK1_RS10220, WK1_RS05415, WK1_RS06545, WK1_RS01970, WK1_RS06490, WP_000437371.1, WK1_RS09030, WK1_RS01965